One subsystem of EMBL GEMs Prevotella multisaccharivorax DSM 17128, a genome-scale metabolic model of Prevotella multisaccharivorax DSM 17128: 8 reactions and 10 genes.
The model file names no subsystems; reactions are grouped by the subsystem or pathway that their identifiers have in BiGG, VMH, KEGG or MetaCyc, so a group may be only a fragment of its pathway.

- L-Alanine <-> D-Alanine in the cytosol. Alanine racemase (EC 5.1.1.1), encoded by WP_007574919.1.
- 2-Oxoglutarate + L-Alanine <-> L-Glutamate + Pyruvate in the cytosol. L-alanine transaminase (EC 2.6.1.2), encoded by WP_007574108.1 or WP_007576072.1.
- 2-Oxoglutarate + L-Aspartate <-> L-Glutamate + Oxaloacetate in the cytosol. Aspartate transaminase (EC 2.6.1.1), encoded by WP_007572377.1 or WP_007574108.1 or WP_007575322.1 or WP_007576072.1.
- 4-Phospho-L-aspartate + H+ + Nicotinamide adenine dinucleotide phosphate - reduced -> L-Aspartate 4-semialdehyde + Nicotinamide adenine dinucleotide phosphate + Phosphate in the cytosol. Aspartate semialdehyde dehydrogenase  irreversible (EC 1.2.1.11), encoded by WP_007573530.1.
- L-Asparagine + H2O -> L-Aspartate + Ammonium in the periplasm. L-asparaginase (EC 3.5.1.38), encoded by WP_007573200.1 or WP_007573980.1.
- L-Asparagine + H2O -> L-Aspartate + Ammonium in the cytosol. L-asparaginase (EC 3.5.1.38), encoded by WP_007573200.1 or WP_007573980.1.
- L-Aspartate + ATP + Ammonium -> AMP + L-Asparagine + H+ + Diphosphate in the cytosol. Asparagine synthetase (EC 6.3.1.1), encoded by WP_007576101.1.
- L-Aspartate -> Fumarate + Ammonium in the cytosol. L-aspartase (EC 4.3.1.1), encoded by WP_007573204.1.

Genes: WP_007574919.1, WP_007574108.1, WP_007576072.1, WP_007573530.1, WP_007573200.1, WP_007573980.1, WP_007576101.1, WP_007573204.1, WP_007572377.1, WP_007575322.1

Subsystem: Alanine and Aspartate Metabolism